reduced_model_S23 (LewisLabUCSD/iCHO3K), a genome-scale metabolic model of an organism or community that the file does not name: subsystems with one or two reactions

- H+ + h2o + o2 + l-methionine ⇌ ammonium + hydrogen peroxide + 4-methylthio-2-oxobutanoate in the cytosol. GAUGE-R00648, encoded by LOC100753207 or Znf692 or Il4i1.
Subsystem: METHIONINE METABOLISM

- H+ + NADH + d-ribulose 5-phosphate(2-) ⇌ NAD+ + d-ribitol 5-phosphate in the cytosol. ribitol 5-phosphate dehydrogenase, no gene assigned.
- NADP+ + xylitol c5h12o5 → H+ + NADPH + aldehydo-d-xylose in the cytosol. xylitol reductase (EC 1.1.1.21, 1.1.1.307), encoded by Akr1b1 or Akr1b8.
Subsystem: PENTOSE AND GLUCURONATE INTERCONVERSIONS

- 4 h2o + hyaluronan → 2 n-acetyl-d-glucosamine + 2 d-glucuronate in the lysosome. Hyaluronidase, encoded by Hyal4 or Hyal3 or Hyal2 or Hyal1.
- 4 h2o + hyaluronan → 2 n-acetyl-d-glucosamine + 2 d-glucuronate in the extracellular space. Hyaluronidase, extracellular, encoded by Hyal4 or Hyal3 or Hyal2 or Hyal1.
Subsystem: GLYCAN AND GLYCOSAMINOGLYCAN METABOLISM

- h2o + fmn c17h19n4o9p → phosphate + riboflavin c17h20n4o6 in the cytosol. acid phosphatase (FMN) (EC 3.1.3.102, 3.1.3.2), encoded by Acp1.
- atp c10h12n5o13p3 + riboflavin c17h20n4o6 → H+ + adp c10h12n5o10p2 + fmn c17h19n4o9p in the cytosol. riboflavin kinase (EC 2.7.1.26), encoded by Rfk.
Subsystem: VITAMIN B2 METABOLISM

- NADPH + dehydroascorbate → NADP+ + l-ascorbate in the cytosol. dehydroascorbate reductase, encoded by Glrx or Glrx2 or Gsto1.
- 2 reduced glutathione + dehydroascorbate → oxidized glutathione + l-ascorbate in the cytosol. Glutathione dehydrogenase (dehydroascorbate reductase) (EC 1.8.5.1), encoded by Gsto1.
Subsystem: ASCORBATE AND ALDARATE METABOLISM

- H+ + o2 + NADPH + calciol; (+)-vitamin d3 → h2o + NADP+ + 25-hydroxyvitamin d3 in the cytosol. Vitamin D3 25-hydroxylase (EC 1.14.13.159), encoded by LOC100772751.
- H+ + o2 + NADPH + 25-hydroxyvitamin d3 → h2o + NADP+ + 1-alpha,25-dihydroxyvitamin d3 in the cytosol. 1-alpha hydroxylation of 25-hydroxy vitamin D, encoded by LOC100751280 or LOC100760414.
Subsystem: VITAMIN D METABOLISM

- H+ + o2 + NADPH + limnen c → h2o + NADP+ + perillyl alcohol in the cytosol. cytochrome P450 2C9 (EC 1.14.13.49), encoded by (LOC100754462 or LOC100754177 or LOC100753681) and Por.
Subsystem: LIMONENE AND PINENE DEGRADATION

- o2 + 2 n-(omega)-hydroxyarginine ⇌ 2 l-citrulline + 2 nitric oxide in the cytosol. N-(omega)-Hydroxyarginine,NADPH:oxygen oxidoreductase (nitric-oxide-forming), encoded by LOC100752211 or LOC103158988 or LOC100773531.
Subsystem: AMINO ACID DERIVATIVE

- H+ + sulfite + mercaptopyruvate → pyruvate + hydroxidodioxidosulfidosulfate(1-) in the cytosol. 3-mercaptopyruvate sulfurtransferase, encoded by Mpst.
Subsystem: CYSTEINE METABOLISM

- h2o + CoA + NAD+ + FAD + pentadecanoyl coenzyme a → acetyl-coa + H+ + NADH + FADH2 + c13:0 fatty acyl-coa in the mitochondrion. Beta oxidation of long chain fatty acid (odd chain), encoded by Acadvl and Hadha and Hadhb.
Subsystem: FATTY ACID OXIDATION